One subsystem of Rpom_02 (C-CoMP-STC/rpom-fba), a genome-scale metabolic model of an organism or community that the file does not name: 3 reactions.
The model file names no subsystems; reactions are grouped by the subsystem or pathway that their identifiers have in BiGG, VMH, KEGG or MetaCyc, so a group may be only a fragment of its pathway.

reaction | equation | compartment | EC | gene rule | PMID
L-Histidine ammonia-lyase | L-histidine => ammonium + urocanate | cytosol | 4.3.1.3 | - | -
4,5-Dihydro-4-oxo-5-imidazolepropanoate hydro-lyase | urocanate + H2O => 4-imidazolone-5-propanoate | cytosol | 4.2.1.49 | - | -
4-imidazolone-5-propanoate amidohydrolase | 4-imidazolone-5-propanoate + H2O => N-formimino-L-glutamate | cytosol | 3.5.2.7 | - | -

Subsystem: L-histidine degradation I